A KEGG organism pathway
Organism: Lactococcus lactis subsp. lactis KLDS 4.0325 (Prokaryotes > Bacteria > Bacilli > Lactococcus)
Derived from the reference map by orthology, which does not show that the pathway is active here.

[Reaction sequence 1 (genes listed for only part of it)]
1. L-Aspartate => 4-Phospho-L-aspartate. ATP + L-Aspartate <=> ADP + 4-Phospho-L-aspartate (R00480, EC 2.7.2.4). Catalysed by aspartate kinase: P620_04070.
2. 4-Phospho-L-aspartate => L-Aspartate 4-semialdehyde. L-Aspartate 4-semialdehyde + Orthophosphate + NADP+ <=> 4-Phospho-L-aspartate + NADPH + H+ (R02291, EC 1.2.1.11). Catalysed by aspartate-semialdehyde dehydrogenase: P620_09135.
3. L-Aspartate 4-semialdehyde => (2S,4S)-4-Hydroxy-2,3,4,5-tetrahydrodipicolinate. L-Aspartate 4-semialdehyde + Pyruvate <=> (2S,4S)-4-Hydroxy-2,3,4,5-tetrahydrodipicolinate + H2O (R10147, EC 4.3.3.7). Catalysed by 4-hydroxy-tetrahydrodipicolinate synthase: P620_09125.
4. (2S,4S)-4-Hydroxy-2,3,4,5-tetrahydrodipicolinate => 2,3,4,5-Tetrahydrodipicolinate. 2,3,4,5-Tetrahydrodipicolinate + NAD+ + H2O <=> (2S,4S)-4-Hydroxy-2,3,4,5-tetrahydrodipicolinate + NADH + H+ (R04198, EC 1.17.1.8). Catalysed by 4-hydroxy-tetrahydrodipicolinate reductase: P620_08515. Alternatively: 2,3,4,5-Tetrahydrodipicolinate + NADP+ + H2O <=> (2S,4S)-4-Hydroxy-2,3,4,5-tetrahydrodipicolinate + NADPH + H+ (R04199, EC 1.17.1.8). Catalysed by 4-hydroxy-tetrahydrodipicolinate reductase: P620_08515.
5. 2,3,4,5-Tetrahydrodipicolinate => N-Acetyl-L-2-amino-6-oxopimelate. Reaction R04364. No gene is listed for this step.
6. N-Acetyl-L-2-amino-6-oxopimelate => N6-Acetyl-LL-2,6-diaminoheptanedioate. N6-Acetyl-LL-2,6-diaminoheptanedioate + 2-Oxoglutarate <=> N-Acetyl-L-2-amino-6-oxopimelate + L-Glutamate (R04467, EC 2.6.1.-). Catalysed by aminotransferase: P620_00210.
7. N6-Acetyl-LL-2,6-diaminoheptanedioate <=> LL-2,6-Diaminoheptanedioate. N6-Acetyl-LL-2,6-diaminoheptanedioate + H2O <=> Acetate + LL-2,6-Diaminoheptanedioate (R02733, EC 3.5.1.47). Catalysed by N-acetyldiaminopimelate deacetylase: P620_01740.
8. LL-2,6-Diaminoheptanedioate <=> meso-2,6-Diaminoheptanedioate. Reaction R02735. No gene is listed for this step.
9. meso-2,6-Diaminoheptanedioate => L-Lysine. meso-2,6-Diaminoheptanedioate <=> L-Lysine + CO2 (R00451, EC 4.1.1.20). Catalysed by diaminopimelate decarboxylase: P620_07270.

[Reaction sequence 2 (genes listed for only part of it)]
1. L-Aspartate => 4-Phospho-L-aspartate. Reaction R00480 (P620_04070), as in step 1 of reaction sequence 1.
2. 4-Phospho-L-aspartate => L-Aspartate 4-semialdehyde. Reaction R02291 (P620_09135), as in step 2 of reaction sequence 1.
3. L-Aspartate 4-semialdehyde => (2S,4S)-4-Hydroxy-2,3,4,5-tetrahydrodipicolinate. Reaction R10147 (P620_09125), as in step 3 of reaction sequence 1.
4. (2S,4S)-4-Hydroxy-2,3,4,5-tetrahydrodipicolinate => 2,3,4,5-Tetrahydrodipicolinate. Reaction R04198 (P620_08515), as in step 4 of reaction sequence 1. Alternatively: Reaction R04199 (P620_08515), as in step 4 of reaction sequence 1.
5. 2,3,4,5-Tetrahydrodipicolinate => N-Succinyl-2-L-amino-6-oxoheptanedioate. Succinyl-CoA + 2,3,4,5-Tetrahydrodipicolinate + H2O <=> CoA + N-Succinyl-2-L-amino-6-oxoheptanedioate (R04365, EC 2.3.1.117). Catalysed by 2,3,4,5-tetrahydropyridine-2,6-dicarboxylate N-succinyltransferase: dapD (P620_01735).
6. N-Succinyl-2-L-amino-6-oxoheptanedioate <=> N-Succinyl-LL-2,6-diaminoheptanedioate. N-Succinyl-LL-2,6-diaminoheptanedioate + 2-Oxoglutarate <=> N-Succinyl-2-L-amino-6-oxoheptanedioate + L-Glutamate (R04475, EC 2.6.1.17). Catalysed by acetylornithine/N-succinyldiaminopimelate aminotransferase: P620_04370.
7. N-Succinyl-LL-2,6-diaminoheptanedioate => LL-2,6-Diaminoheptanedioate. Reaction R02734. No gene is listed for this step.
8. LL-2,6-Diaminoheptanedioate <=> meso-2,6-Diaminoheptanedioate. Reaction R02735. No gene is listed for this step.
9. meso-2,6-Diaminoheptanedioate => L-Lysine. Reaction R00451 (P620_07270), as in step 9 of reaction sequence 1.

[Further reactions]
UDP-N-acetylmuramoyl-L-alanyl-gamma-D-glutamyl-meso-2,6-diaminopimelate => UDP-N-acetylmuramoyl-L-alanyl-D-glutamyl-6-carboxy-L-lysyl-D-alanyl-D-alanine. ATP + UDP-N-acetylmuramoyl-L-alanyl-gamma-D-glutamyl-meso-2,6-diaminopimelate + D-Alanyl-D-alanine <=> ADP + Orthophosphate + UDP-N-acetylmuramoyl-L-alanyl-D-glutamyl-6-carboxy-L-lysyl-D-alanyl-D-alanine (R04617, EC 6.3.2.10). Catalysed by UDP-N-acetylmuramoyl-tripeptide--D-alanyl-D-alanine ligase: P620_02155.
L-Homoserine <=> L-Aspartate 4-semialdehyde. L-Homoserine + NAD+ <=> L-Aspartate 4-semialdehyde + NADH + H+ (R01773, EC 1.1.1.3). Catalysed by homoserine dehydrogenase: P620_06280.
L-Homoserine <=> L-Aspartate 4-semialdehyde. L-Homoserine + NADP+ <=> L-Aspartate 4-semialdehyde + NADPH + H+ (R01775, EC 1.1.1.3). Catalysed by homoserine dehydrogenase: P620_06280.

The pathway described above: Lysine biosynthesis - Lactococcus lactis subsp. lactis KLDS 4.0325
KEGG pathway lld00300
Class: Metabolism > Amino acid metabolism
